One subsystem of bin_024 (David-Lee86/min-com-choc), a genome-scale metabolic model of an organism or community that the file does not name: 3 reactions and 2 genes.

1. P-protein
   glycine + a [glycine-cleavage complex H protein] N6-[(R)-lipoyl]-L-lysine + H+ <=> a [glycine-cleavage complex H protein] N6-aminomethyldihydrolipoyl-L-lysine + CO2  (cytosol)
   Genes: bin_024_contig98_9789_9983_-

2. S-aminomethyldihydrolipoylprotein:(6S)-tetrahydrofolate aminomethyltransferase (ammonia-forming)
   a [glycine-cleavage complex H protein] N6-aminomethyldihydrolipoyl-L-lysine + a tetrahydrofolate <=> a [glycine-cleavage complex H protein] N6-dihydrolipoyl-L-lysine + a 5,10-methylenetetrahydrofolate + ammonium  (cytosol)

3. RXN-8629
   a [glycine-cleavage complex H protein] N6-dihydrolipoyl-L-lysine + NAD+ <=> a [glycine-cleavage complex H protein] N6-[(R)-lipoyl]-L-lysine + NADH + H+  (cytosol)
   Genes: bin_024_contig69_66860_67909_+

Subsystem: glycine cleavage